# Valine, leucine and isoleucine degradation - Azoarcus sp. KH32C
KEGG pathway aza00280
Organism: Azoarcus sp. KH32C (Prokaryotes > Bacteria > Betaproteobacteria > Azoarcus)
The steps and any description are KEGG's general ones. This genome's genes are matched to them by orthology.
Class: Metabolism > Amino acid metabolism

Leucine degradation, leucine => acetoacetate + acetyl-CoA (module M00036, complete in this genome)
1. L-Leucine <=> 4-Methyl-2-oxopentanoate. L-Leucine + 2-Oxoglutarate <=> 4-Methyl-2-oxopentanoate + L-Glutamate (R01090, EC 2.6.1.42). Catalysed by branched-chain amino acid aminotransferase: ilvE (AZKH_1030).
2. 4-Methyl-2-oxopentanoate + Enzyme N6-(lipoyl)lysine => [Dihydrolipoyllysine-residue (2-methylpropanoyl)transferase] S-(3-methylbutanoyl)dihydrolipoyllysine. 4-Methyl-2-oxopentanoate + Thiamin diphosphate <=> 3-Methyl-1-hydroxybutyl-ThPP + CO2 (R07601, EC 1.2.4.4). Catalysed by 2-oxoisovalerate dehydrogenase E1 component subunit alpha: pdhA (AZKH_3300); 2-oxoisovalerate dehydrogenase E1 component subunit beta: pdhB (AZKH_3301). Then: 3-Methyl-1-hydroxybutyl-ThPP + Enzyme N6-(lipoyl)lysine <=> [Dihydrolipoyllysine-residue (2-methylpropanoyl)transferase] S-(3-methylbutanoyl)dihydrolipoyllysine + Thiamin diphosphate (R07602, EC 1.2.4.4). Catalysed by 2-oxoisovalerate dehydrogenase E1 component subunit alpha: pdhA; 2-oxoisovalerate dehydrogenase E1 component subunit beta: pdhB.
3. [Dihydrolipoyllysine-residue (2-methylpropanoyl)transferase] S-(3-methylbutanoyl)dihydrolipoyllysine => 3-Methylbutanoyl-CoA + Enzyme N6-(dihydrolipoyl)lysine. 3-Methylbutanoyl-CoA + Enzyme N6-(dihydrolipoyl)lysine <=> CoA + [Dihydrolipoyllysine-residue (2-methylpropanoyl)transferase] S-(3-methylbutanoyl)dihydrolipoyllysine (R04097, EC 2.3.1.168). Catalysed by 2-oxoisovalerate dehydrogenase E2 component (dihydrolipoyl transacylase): pdhC (AZKH_3302).
4. Enzyme N6-(dihydrolipoyl)lysine => Enzyme N6-(lipoyl)lysine. Enzyme N6-(dihydrolipoyl)lysine + NAD+ <=> Enzyme N6-(lipoyl)lysine + NADH + H+ (R07618, EC 1.8.1.4). Catalysed by dihydrolipoyl dehydrogenase: lpd (AZKH_1445), odhL_ldp (AZKH_1826).
5. From the product of step 3: 3-Methylbutanoyl-CoA => 3-Methylcrotonyl-CoA. 3-Methylbutanoyl-CoA + FAD <=> 3-Methylcrotonyl-CoA + FADH2 (R04095, EC 1.3.8.4, 1.3.8.7). Catalysed by acyl-CoA dehydrogenase: AZKH_1893, AZKH_1933, AZKH_2290, AZKH_2306, AZKH_2307, AZKH_2352, AZKH_p0297, AZKH_p0333, AZKH_p0358, AZKH_p0530, AZKH_p0576; isovaleryl-CoA dehydrogenase: AZKH_2504, acd (AZKH_3285).
6. 3-Methylcrotonyl-CoA => 3-Methylglutaconyl-CoA. ATP + 3-Methylcrotonyl-CoA + HCO3- <=> ADP + Orthophosphate + 3-Methylglutaconyl-CoA (R04138, EC 6.4.1.4). Catalysed by 3-methylcrotonyl-CoA carboxylase alpha subunit: AZKH_3283; 3-methylcrotonyl-CoA carboxylase beta subunit: AZKH_2505, AZKH_3284.
7. 3-Methylglutaconyl-CoA <=> (S)-3-Hydroxy-3-methylglutaryl-CoA. (S)-3-Hydroxy-3-methylglutaryl-CoA <=> 3-Methylglutaconyl-CoA + H2O (R02085, EC 4.2.1.18). Catalysed by methylglutaconyl-CoA hydratase: AZKH_0514.
8. (S)-3-Hydroxy-3-methylglutaryl-CoA => Acetoacetate. (S)-3-Hydroxy-3-methylglutaryl-CoA <=> Acetyl-CoA + Acetoacetate (R01360, EC 4.1.3.4). Catalysed by hydroxymethylglutaryl-CoA lyase: hmgL (AZKH_0515).

Propanoyl-CoA metabolism, propanoyl-CoA => succinyl-CoA (module M00741, partly present)
1. Propanoyl-CoA => (S)-Methylmalonyl-CoA. ATP + Propanoyl-CoA + HCO3- <=> ADP + Orthophosphate + (S)-Methylmalonyl-CoA (R01859, EC 6.4.1.3). Catalysed by propionyl-CoA carboxylase alpha subunit: AZKH_2507, pccA (AZKH_4113); propionyl-CoA carboxylase beta subunit: pccB (AZKH_4114).
2. (S)-Methylmalonyl-CoA <=> (R)-Methylmalonyl-CoA. Reaction R02765. No gene is listed for this step.
3. (R)-Methylmalonyl-CoA <=> Succinyl-CoA (R00833, EC 5.4.99.2). Catalysed by methylmalonyl-CoA mutase: mutB (AZKH_4116).

Further reactions
* L-Leucine <=> 4-Methyl-2-oxopentanoate. L-Leucine + H2O + NAD+ <=> 4-Methyl-2-oxopentanoate + Ammonia + NADH + H+ (R01088, EC 1.4.1.9). Catalysed by leucine dehydrogenase: AZKH_3648.
* 3-Methyl-2-oxobutanoic acid + Thiamin diphosphate => 2-Methyl-1-hydroxypropyl-ThPP. 3-Methyl-2-oxobutanoic acid + Thiamin diphosphate <=> 2-Methyl-1-hydroxypropyl-ThPP + CO2 (R07599, EC 1.2.4.4). Catalysed by 2-oxoisovalerate dehydrogenase E1 component subunit alpha: pdhA; 2-oxoisovalerate dehydrogenase E1 component subunit beta: pdhB.
* 2-Methyl-1-hydroxypropyl-ThPP + Enzyme N6-(lipoyl)lysine <=> [Dihydrolipoyllysine-residue (2-methylpropanoyl)transferase] S-(2-methylpropanoyl)dihydrolipoyllysine + Thiamin diphosphate (R07600, EC 1.2.4.4). Catalysed by 2-oxoisovalerate dehydrogenase E1 component subunit alpha: pdhA; 2-oxoisovalerate dehydrogenase E1 component subunit beta: pdhB.
* (S)-3-Methyl-2-oxopentanoic acid + Thiamin diphosphate => 2-Methyl-1-hydroxybutyl-ThPP. (S)-3-Methyl-2-oxopentanoic acid + Thiamin diphosphate <=> 2-Methyl-1-hydroxybutyl-ThPP + CO2 (R07603, EC 1.2.4.4). Catalysed by 2-oxoisovalerate dehydrogenase E1 component subunit alpha: pdhA; 2-oxoisovalerate dehydrogenase E1 component subunit beta: pdhB.
* Enzyme N6-(lipoyl)lysine + 2-Methyl-1-hydroxybutyl-ThPP => [Dihydrolipoyllysine-residue (2-methylpropanoyl)transferase] S-(2-methylbutanoyl)dihydrolipoyllysine + Thiamin diphosphate. 2-Methyl-1-hydroxybutyl-ThPP + Enzyme N6-(lipoyl)lysine <=> [Dihydrolipoyllysine-residue (2-methylpropanoyl)transferase] S-(2-methylbutanoyl)dihydrolipoyllysine + Thiamin diphosphate (R07604, EC 1.2.4.4). Catalysed by 2-oxoisovalerate dehydrogenase E1 component subunit alpha: pdhA; 2-oxoisovalerate dehydrogenase E1 component subunit beta: pdhB.
* [Dihydrolipoyllysine-residue (2-methylpropanoyl)transferase] S-(2-methylbutanoyl)dihydrolipoyllysine => (S)-2-Methylbutanoyl-CoA + Enzyme N6-(dihydrolipoyl)lysine. (S)-2-Methylbutanoyl-CoA + Enzyme N6-(dihydrolipoyl)lysine <=> CoA + [Dihydrolipoyllysine-residue (2-methylpropanoyl)transferase] S-(2-methylbutanoyl)dihydrolipoyllysine (R03174, EC 2.3.1.168). Catalysed by 2-oxoisovalerate dehydrogenase E2 component (dihydrolipoyl transacylase): pdhC.
* (S)-2-Methylbutanoyl-CoA => 2-Methylbut-2-enoyl-CoA. (S)-2-Methylbutanoyl-CoA + Acceptor <=> 2-Methylbut-2-enoyl-CoA + Reduced acceptor (R03172, EC 1.3.8.1, 1.3.8.7). Catalysed by butyryl-CoA dehydrogenase: AZKH_0513; acyl-CoA dehydrogenase: AZKH_1893, AZKH_1933, AZKH_2290, AZKH_2306, AZKH_2307, AZKH_2352, AZKH_p0297, AZKH_p0333, AZKH_p0358, AZKH_p0530, AZKH_p0576.
* 2-Methylbut-2-enoyl-CoA => (2S,3S)-3-Hydroxy-2-methylbutanoyl-CoA. (2S,3S)-3-Hydroxy-2-methylbutanoyl-CoA <=> 2-Methylbut-2-enoyl-CoA + H2O (R04204, EC 4.2.1.17). Catalysed by enoyl-CoA hydratase: AZKH_0739, abmC (AZKH_1857), AZKH_3414; 3-hydroxyacyl-CoA dehydrogenase / enoyl-CoA hydratase / 3-hydroxybutyryl-CoA epimerase: fadB (AZKH_4266), AZKH_p0353.
* (2S,3S)-3-Hydroxy-2-methylbutanoyl-CoA <=> 2-Methylacetoacetyl-CoA. (2S,3S)-3-Hydroxy-2-methylbutanoyl-CoA + NAD+ <=> 2-Methylacetoacetyl-CoA + NADH + H+ (R04203, EC 1.1.1.35). Catalysed by 3-hydroxyacyl-CoA dehydrogenase / enoyl-CoA hydratase / 3-hydroxybutyryl-CoA epimerase: fadB, AZKH_p0353.
* 2-Methylacetoacetyl-CoA => Propanoyl-CoA + Acetyl-CoA. Propanoyl-CoA + Acetyl-CoA <=> CoA + 2-Methylacetoacetyl-CoA (R00927, EC 2.3.1.16). Catalysed by acetyl-CoA acyltransferase: AZKH_2336, AZKH_2515, AZKH_4262, atoB (AZKH_p0068).
* Acetyl-CoA <=> Acetoacetyl-CoA. 2 Acetyl-CoA <=> CoA + Acetoacetyl-CoA (R00238, EC 2.3.1.16, 2.3.1.9). Catalysed by acetyl-CoA C-acetyltransferase: AZKH_2336, AZKH_0512, AZKH_1732, AZKH_2164, thlA (AZKH_2284), AZKH_2350, AZKH_2984, AZKH_3176, fadA (AZKH_4267), atoB (AZKH_p0343), atoB (AZKH_p0347); acetyl-CoA acyltransferase: AZKH_2336, AZKH_2515, AZKH_4262, atoB.
* [Dihydrolipoyllysine-residue (2-methylpropanoyl)transferase] S-(2-methylpropanoyl)dihydrolipoyllysine => 2-Methylpropanoyl-CoA + Enzyme N6-(dihydrolipoyl)lysine. 2-Methylpropanoyl-CoA + Enzyme N6-(dihydrolipoyl)lysine <=> CoA + [Dihydrolipoyllysine-residue (2-methylpropanoyl)transferase] S-(2-methylpropanoyl)dihydrolipoyllysine (R02662, EC 2.3.1.168). Catalysed by 2-oxoisovalerate dehydrogenase E2 component (dihydrolipoyl transacylase): pdhC.
* 2-Methylpropanoyl-CoA => 2-Methylprop-2-enoyl-CoA. 2-Methylpropanoyl-CoA + Acceptor <=> 2-Methylprop-2-enoyl-CoA + Reduced acceptor (R02661, EC 1.3.8.1, 1.3.8.7). Catalysed by butyryl-CoA dehydrogenase: AZKH_0513; acyl-CoA dehydrogenase: AZKH_1893, AZKH_1933, AZKH_2290, AZKH_2306, AZKH_2307, AZKH_2352, AZKH_p0297, AZKH_p0333, AZKH_p0358, AZKH_p0530, AZKH_p0576.
* 2-Methylprop-2-enoyl-CoA => (S)-3-Hydroxyisobutyryl-CoA. 2-Methylprop-2-enoyl-CoA + H2O <=> (S)-3-Hydroxyisobutyryl-CoA (R04224, EC 4.2.1.17). Catalysed by enoyl-CoA hydratase: AZKH_0739, abmC, AZKH_3414; 3-hydroxyacyl-CoA dehydrogenase / enoyl-CoA hydratase / 3-hydroxybutyryl-CoA epimerase: fadB, AZKH_p0353.
* (S)-Methylmalonate semialdehyde => Methylmalonate. (S)-Methylmalonate semialdehyde + NAD+ + H2O <=> Methylmalonate + NADH + H+ (R03869, EC 1.2.1.3). Catalysed by aldehyde dehydrogenase (NAD+): aldH (AZKH_2534), betB (AZKH_3333).
* 3-Methylcrotonyl-CoA <=> 3-Hydroxyisovaleryl-CoA. 3-Hydroxyisovaleryl-CoA <=> 3-Methylcrotonyl-CoA + H2O (R04137, EC 4.2.1.17). Catalysed by enoyl-CoA hydratase: AZKH_0739, abmC, AZKH_3414; 3-hydroxyacyl-CoA dehydrogenase / enoyl-CoA hydratase / 3-hydroxybutyryl-CoA epimerase: fadB, AZKH_p0353.
* Acetoacetate <=> Acetoacetyl-CoA. Succinyl-CoA + Acetoacetate <=> Succinate + Acetoacetyl-CoA (R00410, EC 2.8.3.5). Catalysed by 3-oxoacid CoA-transferase: oxcT (AZKH_0569); 3-oxoacid CoA-transferase subunit A: scoA (AZKH_3174); 3-oxoacid CoA-transferase subunit B: scoB (AZKH_3175).
* Acetoacetate => Acetoacetyl-CoA. ATP + Acetoacetate + CoA <=> AMP + Diphosphate + Acetoacetyl-CoA (R01357, EC 6.2.1.16). Catalysed by acetoacetyl-CoA synthetase: acsA (AZKH_2691), AZKH_3280, AZKH_p0357.
* L-Valine <=> 3-Methyl-2-oxobutanoic acid. L-Valine + 2-Oxoglutarate <=> 3-Methyl-2-oxobutanoic acid + L-Glutamate (R01214, EC 2.6.1.42). Catalysed by branched-chain amino acid aminotransferase: ilvE.
* L-Valine <=> 3-Methyl-2-oxobutanoic acid. L-Valine + H2O + NAD+ <=> 3-Methyl-2-oxobutanoic acid + Ammonia + NADH + H+ (R01434, EC 1.4.1.9). Catalysed by leucine dehydrogenase: AZKH_3648.
* 2-Methyl-3-oxopropanoate => Propanoyl-CoA. 2-Methyl-3-oxopropanoate + CoA + NAD+ <=> Propanoyl-CoA + CO2 + NADH + H+ (R00922, EC 1.2.1.27). Catalysed by malonate-semialdehyde dehydrogenase (acetylating) / methylmalonate-semialdehyde dehydrogenase: AZKH_0433.
* L-Isoleucine <=> (S)-3-Methyl-2-oxopentanoic acid. L-Isoleucine + 2-Oxoglutarate <=> (S)-3-Methyl-2-oxopentanoic acid + L-Glutamate (R02199, EC 2.6.1.42). Catalysed by branched-chain amino acid aminotransferase: ilvE.
* L-3-Aminoisobutanoate <=> (S)-Methylmalonate semialdehyde. L-Alanine + (S)-Methylmalonate semialdehyde <=> Pyruvate + L-3-Aminoisobutanoate (R04187, EC 2.6.1.18). Catalysed by beta-alanine--pyruvate transaminase: AZKH_0434, AZKH_2606.

Modules complete in this genome
* Leucine degradation, leucine => acetoacetate + acetyl-CoA (M00036)
